One subsystem of P1_B8 (Mvgnu/glyclact), a genome-scale metabolic model of an organism or community that the file does not name: 3 reactions and 3 genes.
The model file names no subsystems; reactions are grouped by the subsystem or pathway that their identifiers have in BiGG, VMH, KEGG or MetaCyc, so a group may be only a fragment of its pathway.

1. Amidase, EC 3.5.1.4
   Acetamide + H2O => Acetate + Ammonium  (cytosol)
   Genes: MOOJMJEB_00706

2. Choline dehydrogenase, EC 1.1.1.1
   Choline + NAD+ => Betaine aldehyde + H+ + NADH  (cytosol)
   Genes: MOOJMJEB_03998

3. D amino acid oxidase, EC 1.4.3.19, 1.4.3.3
   D-Alanine + H2O + O2 => Hydrogen peroxide + Ammonium + Pyruvate  (cytosol)
   Genes: MOOJMJEB_05217

Subsystem: Other Amino Acid Metabolism